Vitamin B6 metabolism in Acinetobacter baumannii strain 470.1579
Subsystem of iCN718 strain model 470.1579, a genome-scale metabolic model of Acinetobacter baumannii strain 470.1579. It holds 11 reactions and 7 genes.

- D-Erythrose 4-phosphate + H2O + NAD+ <=> 4-Phospho-D-erythronate + 2 H+ + NADH in the cytosol. Erythrose 4-phosphate dehydrogenase (EC 1.2.1.72), encoded by ABAYE2594.
- 4-Phospho-D-erythronate + NAD+ <=> H+ + NADH + 2-Oxo-3-hydroxy-4-phosphobutanoate in the cytosol. Erythronate 4-phosphate (4per) dehydrogenase (EC 1.1.1.290), encoded by ABAYE0853.
- L-Glutamate + 2-Oxo-3-hydroxy-4-phosphobutanoate <=> 2-Oxoglutarate + O-Phospho-4-hydroxy-L-threonine in the cytosol. O-Phospho-4-hydroxy-L-threonine:2-oxoglutarate aminotransferase (EC 2.6.1.52), encoded by ABAYE0877.
- H2O + O-Phospho-4-hydroxy-L-threonine => 4-Hydroxy-L-threonine + Phosphate in the cytosol. 4-Hydroxy-L-threonine synthase (EC 4.2.3, 4.2.3.1), encoded by ABAYE3531.
- H+ + NAD+ + O-Phospho-4-hydroxy-L-threonine => 3-Amino-2-oxopropyl phosphate + CO2 + NADH in the cytosol. HT44D, encoded by ABAYE0489.
- 3-Amino-2-oxopropyl phosphate + 1-deoxy-D-xylulose 5-phosphate + NAD+ => CO2 + 2 H2O + H+ + NADH + Pyridoxine 5'-phosphate + Phosphate in the cytosol. P5PSDP, encoded by ABAYE0945.
- O2 + Pyridoxine 5'-phosphate => Hydrogen peroxide + Pyridoxal 5'-phosphate in the cytosol. Pyridoxine 5'-phosphate oxidase (EC 1.4.3.5), encoded by ABAYE0168.
- H2O + Pyridoxal 5'-phosphate => Phosphate + Pyridoxal in the cytosol. Pyridoxal 5-phosphate phosphatase (EC 3.1.3.74), no gene assigned.
- O2 + Pyridoxine <=> Hydrogen peroxide + Pyridoxal in the cytosol. Pyridoxine oxidase (EC 1.1.3.12, 1.4.3.5), encoded by ABAYE0168.
- 2 H2O + Ammonium + 0.5 O2 + Pyridoxal <=> 2 Hydrogen peroxide + Pyridoxamine in the cytosol. Pyridoxal oxidase (EC 1.4.3.5), encoded by ABAYE0168.
- H2O + O2 + Pyridoxamine 5'-phosphate => Hydrogen peroxide + Ammonium + Pyridoxal 5'-phosphate in the cytosol. Pyridoxamine 5'-phosphate oxidase (EC 1.4.3.5), encoded by ABAYE0168.

Genes: ABAYE2594, ABAYE0853, ABAYE0877, ABAYE3531, ABAYE0168, ABAYE0489, ABAYE0945